Metabolic pathways - Vreelandella sp. F11 (part 4 of 6)
KEGG pathway vre01100
Organism: Vreelandella sp. F11 (Prokaryotes > Bacteria > other Gammaproteobacteria > Vreelandella)
Derived from the reference map by orthology, which does not show that the pathway is active here.
Only part of this genome's gene assignments is listed here.

Pimeloyl-ACP biosynthesis, BioC-BioH pathway, malonyl-ACP => pimeloyl-ACP (module M00572, partly present)
Step 6: Glutaryl-[acp] methyl ester <=> 3-Ketopimeloyl-[acp] methyl ester. Glutaryl-[acp] methyl ester + Malonyl-[acyl-carrier protein] <=> 3-Ketopimeloyl-[acp] methyl ester + CO2 + Acyl-carrier protein (R10119, EC 2.3.1.179, 2.3.1.41). Catalysed by 3-oxoacyl-[acyl-carrier-protein] synthase I: fabB; 3-oxoacyl-[acyl-carrier-protein] synthase II: fabF.
Step 7: 3-Ketopimeloyl-[acp] methyl ester <=> 3-Hydroxypimeloyl-[acp] methyl ester. 3-Ketopimeloyl-[acp] methyl ester + NADPH + H+ <=> 3-Hydroxypimeloyl-[acp] methyl ester + NADP+ (R10120, EC 1.1.1.100). Catalysed by 3-oxoacyl-[acyl-carrier protein] reductase: fabG.
Step 8: 3-Hydroxypimeloyl-[acp] methyl ester <=> Enoylpimeloyl-[acp] methyl ester. Reaction R10121.
Step 9: Enoylpimeloyl-[acp] methyl ester <=> Pimeloyl-[acyl-carrier protein] methyl ester. Reaction R10122.
Step 10: Pimeloyl-[acyl-carrier protein] methyl ester <=> Pimeloyl-[acyl-carrier protein]. Pimeloyl-[acyl-carrier protein] methyl ester + H2O <=> Pimeloyl-[acyl-carrier protein] + Methanol (R09725, EC 3.1.1.85). Catalysed by pimeloyl-[acyl-carrier protein] methyl ester esterase: ACFIOZ_03060.

Arginine biosynthesis, glutamate => acetylcitrulline => arginine (module M00845, partly present)
Step 1: L-Glutamate <=> N-Acetyl-L-glutamate. Reaction R00259 (argA), as in step 1 of module M00028.
Step 2: N-Acetyl-L-glutamate <=> N-Acetyl-L-glutamate 5-phosphate. Reaction R02649 (argB), as in step 2 of module M00028.
Step 3: N-Acetyl-L-glutamate 5-phosphate <=> N-Acetyl-L-glutamate 5-semialdehyde. Reaction R03443 (argC), as in step 3 of module M00028.
Step 4: N-Acetyl-L-glutamate 5-semialdehyde <=> N-Acetylornithine. Reaction R02283.
Step 5: N-Acetylornithine + Carbamoyl phosphate <=> N-Acetyl-L-citrulline. Reaction R07245.
Step 6: N-Acetyl-L-citrulline <=> L-Citrulline. N-Acetyl-L-citrulline + H2O <=> Acetate + L-Citrulline (R09107, EC 3.5.1.16). Catalysed by acetylornithine deacetylase: argE.
Step 7: L-Citrulline + L-Aspartate <=> N-(L-Arginino)succinate. ATP + L-Citrulline + L-Aspartate <=> AMP + Diphosphate + N-(L-Arginino)succinate (R01954, EC 6.3.4.5). Catalysed by argininosuccinate synthase: ACFIOZ_09880.
Step 8: N-(L-Arginino)succinate <=> L-Arginine + Fumarate. N-(L-Arginino)succinate <=> Fumarate + L-Arginine (R01086, EC 4.3.2.1). Catalysed by argininosuccinate lyase: argH (ACFIOZ_21155).

NAD biosynthesis, tryptophan => quinolinate => NAD (module M00912, partly present)
Step 1: L-Tryptophan <=> L-Formylkynurenine. L-Tryptophan + Oxygen <=> L-Formylkynurenine (R00678, EC 1.13.11.11). Catalysed by tryptophan 2,3-dioxygenase: kynA (ACFIOZ_09245).
Step 2: L-Formylkynurenine <=> L-Kynurenine. Reaction R01959.
Step 3: L-Kynurenine <=> 3-Hydroxy-L-kynurenine. Reaction R01960.
Step 4: 3-Hydroxy-L-kynurenine <=> 3-Hydroxyanthranilate. 3-Hydroxy-L-kynurenine + H2O <=> 3-Hydroxyanthranilate + L-Alanine (R02668, EC 3.7.1.3). Catalysed by kynureninase: kynU (ACFIOZ_09240).
Step 5: 3-Hydroxyanthranilate <=> 2-Amino-3-carboxymuconate semialdehyde. Reaction R02665.
Step 6: 2-Amino-3-carboxymuconate semialdehyde <=> Quinolinate. Quinolinate + H2O <=> 2-Amino-3-carboxymuconate semialdehyde (R04293). Non-enzymatic.
Step 7: Quinolinate <=> Nicotinate D-ribonucleotide. Reaction R03348 (nadC), as in step 3 of module M00115.
Step 8: Nicotinate D-ribonucleotide <=> Deamino-NAD+. Reaction R03005 (nadD), as in step 4 of module M00115.
Step 9: Deamino-NAD+ <=> NAD+. Reaction R00189 (nadE), as in step 5 of module M00115.

Molybdenum cofactor biosynthesis, GTP => molybdenum cofactor (module M00880, partly present)
Step 1: GTP <=> (8S)-3',8-Cyclo-7,8-dihydroguanosine 5'-triphosphate. GTP + S-Adenosyl-L-methionine + Reduced acceptor <=> (8S)-3',8-Cyclo-7,8-dihydroguanosine 5'-triphosphate + 5'-Deoxyadenosine + L-Methionine + Acceptor (R09394, EC 4.1.99.22). Catalysed by GTP 3',8-cyclase: moaA (ACFIOZ_10295), moaA (ACFIOZ_18750).
Step 2: (8S)-3',8-Cyclo-7,8-dihydroguanosine 5'-triphosphate <=> Precursor Z. (8S)-3',8-Cyclo-7,8-dihydroguanosine 5'-triphosphate + H2O <=> Precursor Z + Diphosphate (R11372, EC 4.6.1.17). Catalysed by cyclic pyranopterin monophosphate synthase: moaC (ACFIOZ_11905).
Step 3: Precursor Z <=> Molybdopterin. Precursor Z + 2 Thiocarboxy-[sulfur-carrier protein] <=> Molybdopterin + 2 Sulfur-carrier protein (R09395, EC 2.8.1.12). Catalysed by molybdopterin synthase catalytic subunit: moaE (ACFIOZ_11900).
Step 4: Molybdopterin <=> Adenylated molybdopterin. ATP + Molybdopterin <=> Diphosphate + Adenylated molybdopterin (R09726, EC 2.7.7.75). Catalysed by molybdopterin adenylyltransferase: moaB (ACFIOZ_10280), moaB (ACFIOZ_18685).
Step 5: Adenylated molybdopterin <=> Molybdoenzyme molybdenum cofactor. Reaction R09735.

Guanine ribonucleotide degradation, GMP => Urate (module M00959, partly present)
Step 1: GMP <=> Guanosine. GMP + H2O <=> Guanosine + Orthophosphate (R01227, EC 3.1.3.5, 3.1.3.-). Catalysed by 5'/3'-nucleotidase: surE (ACFIOZ_16175); GMP/IMP 5'-nucleotidase: yrfG (ACFIOZ_06995).
Step 2: Guanosine <=> Guanine. Guanosine + Orthophosphate <=> Guanine + alpha-D-Ribose 1-phosphate (R02147, EC 2.4.2.1). Catalysed by purine-nucleoside phosphorylase: deoD (ACFIOZ_05370).
Step 3: Guanine <=> Xanthine. Guanine + H2O <=> Xanthine + Ammonia (R01676, EC 3.5.4.3). Catalysed by guanine deaminase: guaD (ACFIOZ_11680).
Step 4: Xanthine <=> Urate. Xanthine + NAD+ + H2O <=> Urate + NADH + H+ (R02103, EC 1.17.1.4). Catalysed by xanthine dehydrogenase YagR molybdenum-binding subunit: paoC (ACFIOZ_20940); xanthine dehydrogenase YagS FAD-binding subunit: ACFIOZ_20945.

Ornithine-ammonia cycle (module M00978, partly present)
Step 1: Ammonia <=> L-Glutamine. ATP + L-Glutamate + Ammonia <=> ADP + Orthophosphate + L-Glutamine (R00253, EC 6.3.1.2). Catalysed by glutamine synthetase: glnA (ACFIOZ_01205).
Step 2: L-Glutamine <=> Carbamoyl phosphate. 2 ATP + L-Glutamine + HCO3- + H2O <=> 2 ADP + Orthophosphate + L-Glutamate + Carbamoyl phosphate (R00575, EC 6.3.5.5). Catalysed by carbamoyl-phosphate synthase large subunit: carB (ACFIOZ_01730); carbamoyl-phosphate synthase small subunit: carA (ACFIOZ_01725).
Step 3: Carbamoyl phosphate <=> L-Citrulline. Reaction R01398.
Step 4: L-Citrulline <=> N-(L-Arginino)succinate. Reaction R01954 (ACFIOZ_09880), as in step 7 of module M00845.
Step 5: N-(L-Arginino)succinate <=> L-Arginine. Reaction R01086 (argH), as in step 8 of module M00845.
Step 6: L-Arginine <=> CO2 + Ammonia. Reaction R13308.

Guanine ribonucleotide biosynthesis, IMP => GDP,GTP (module M00050, partly present)
Step 1: IMP <=> Xanthosine 5'-phosphate. IMP + NAD+ + H2O <=> Xanthosine 5'-phosphate + NADH + H+ (R01130, EC 1.1.1.205). Catalysed by IMP dehydrogenase: guaB (ACFIOZ_03930).
Step 2: Xanthosine 5'-phosphate <=> GMP. Reaction R01230 or R01231.
Step 3: GMP <=> GDP. ATP + GMP <=> ADP + GDP (R00332, EC 2.7.4.8). Catalysed by guanylate kinase: gmk (ACFIOZ_21750).
Step 4: GDP <=> GTP. ATP + GDP <=> ADP + GTP (R00330, EC 2.7.4.6). Catalysed by nucleoside-diphosphate kinase: ndk.

Pyrimidine ribonucleotide biosynthesis, UMP => UDP/UTP,CDP/CTP (module M00052, partly present)
Step 1: UMP <=> UDP. ATP + UMP <=> ADP + UDP (R00158, EC 2.7.4.22). Catalysed by uridylate kinase: pyrH (ACFIOZ_02575).
Step 2: UDP <=> UTP. ATP + UDP <=> ADP + UTP (R00156, EC 2.7.4.6). Catalysed by nucleoside-diphosphate kinase: ndk.
Step 3: UTP <=> CTP. Reaction R00571 or R00573.
Step 4: CTP <=> CDP. ATP + CDP <=> ADP + CTP (R00570, EC 2.7.4.6). Catalysed by nucleoside-diphosphate kinase: ndk.

C1-unit interconversion, prokaryotes (module M00140, partly present)
Step 1: Tetrahydrofolate <=> 5,10-Methylenetetrahydrofolate. Reaction R00945 (glyA), as in step 4 of module M00975.
Step 2: 5,10-Methylenetetrahydrofolate <=> 5,10-Methenyltetrahydrofolate. 5,10-Methylenetetrahydrofolate + NADP+ <=> 5,10-Methenyltetrahydrofolate + NADPH (R01220, EC 1.5.1.5). Catalysed by methylenetetrahydrofolate dehydrogenase (NADP+) / methenyltetrahydrofolate cyclohydrolase: folD (ACFIOZ_10415).
Step 3: 5,10-Methenyltetrahydrofolate <=> 10-Formyltetrahydrofolate. 5,10-Methenyltetrahydrofolate + H2O <=> 10-Formyltetrahydrofolate + H+ (R01655, EC 3.5.4.9). Catalysed by methylenetetrahydrofolate dehydrogenase (NADP+) / methenyltetrahydrofolate cyclohydrolase: folD.
Step 4: 10-Formyltetrahydrofolate <=> Tetrahydrofolate. Reaction R00943.

Isoleucine biosynthesis, pyruvate => 2-oxobutanoate (module M00535, partly present)
Step 1: Pyruvate <=> (R)-2-Methylmalate. Reaction R07399.
Step 2: (R)-2-Methylmalate <=> 2-Methylmaleate. (R)-2-Methylmalate <=> 2-Methylmaleate + H2O (R03896, EC 4.2.1.35). Catalysed by 3-isopropylmalate/(R)-2-methylmalate dehydratase large subunit: leuC; 3-isopropylmalate/(R)-2-methylmalate dehydratase small subunit: leuD.
Step 3: 2-Methylmaleate <=> D-erythro-3-Methylmalate. 2-Methylmaleate + H2O <=> D-erythro-3-Methylmalate (R03898, EC 4.2.1.35). Catalysed by 3-isopropylmalate/(R)-2-methylmalate dehydratase large subunit: leuC; 3-isopropylmalate/(R)-2-methylmalate dehydratase small subunit: leuD.
Step 4: D-erythro-3-Methylmalate <=> 2-Oxobutanoate. 2-Oxobutanoate + CO2 + NADH + H+ <=> D-erythro-3-Methylmalate + NAD+ (R00994, EC 1.1.1.85). Catalysed by 3-isopropylmalate dehydrogenase: leuB.

Glycine cleavage system (module M00621, partly present)
Step 1: Glycine + Lipoylprotein <=> [Protein]-S8-aminomethyldihydrolipoyllysine + CO2 (R03425, EC 1.4.4.2). Catalysed by glycine cleavage system P protein (glycine dehydrogenase): gcvP (ACFIOZ_10325).
Step 2: [Protein]-S8-aminomethyldihydrolipoyllysine + Tetrahydrofolate <=> Dihydrolipoylprotein + 5,10-Methylenetetrahydrofolate + Ammonia (R04125, EC 2.1.2.10). Catalysed by glycine cleavage system T protein (aminomethyltransferase): gcvT (ACFIOZ_10340).
Step 3: Dihydrolipoylprotein <=> Lipoylprotein. Reaction R03815.
Step 4: From the substrate of step 2: Glycine + Tetrahydrofolate <=> Ammonia + 5,10-Methylenetetrahydrofolate. Glycine + Tetrahydrofolate + NAD+ <=> 5,10-Methylenetetrahydrofolate + Ammonia + CO2 + NADH + H+ (R01221, EC 1.4.1.27). Catalysed by glycine cleavage system P protein (glycine dehydrogenase): gcvP; glycine cleavage system T protein (aminomethyltransferase): gcvT; glycine cleavage system H protein: gcvH (ACFIOZ_10330).

Thiamine biosynthesis, archaea, AIR (+ NAD+) => TMP/TPP (module M00896, partly present)
Step 1: Glycine + NAD+ <=> ADP-5-ethyl-4-methylthiazole-2-carboxylate. Reaction R12026.
Step 2: ADP-5-ethyl-4-methylthiazole-2-carboxylate <=> 2-(2-Carboxy-4-methylthiazol-5-yl)ethyl phosphate. Reaction R10711.
Step 3: New starting compound: Aminoimidazole ribotide <=> 4-Amino-2-methyl-5-(phosphooxymethyl)pyrimidine. Aminoimidazole ribotide + S-Adenosyl-L-methionine <=> 4-Amino-2-methyl-5-(phosphooxymethyl)pyrimidine + 5'-Deoxyadenosine + L-Methionine + Formate + CO (R03472, EC 4.1.99.17). Catalysed by phosphomethylpyrimidine synthase: thiC (ACFIOZ_05535).
Step 4: 4-Amino-2-methyl-5-(phosphooxymethyl)pyrimidine <=> 4-Amino-5-hydroxymethyl-2-methylpyrimidine diphosphate. Reaction R04509.
Step 5: 4-Amino-5-hydroxymethyl-2-methylpyrimidine diphosphate + 2-(2-Carboxy-4-methylthiazol-5-yl)ethyl phosphate <=> Thiamin monophosphate. 4-Amino-5-hydroxymethyl-2-methylpyrimidine diphosphate + 2-(2-Carboxy-4-methylthiazol-5-yl)ethyl phosphate <=> Thiamin monophosphate + Diphosphate + CO2 (R10712, EC 2.5.1.3). Catalysed by thiamine-phosphate pyrophosphorylase: thiE.
Step 6: Thiamin monophosphate <=> Thiamin diphosphate. ATP + Thiamin monophosphate <=> ADP + Thiamin diphosphate (R00617, EC 2.7.4.16). Catalysed by thiamine-monophosphate kinase: thiL (ACFIOZ_06945).

Serine biosynthesis, glycerate-3P => serine (module M00020, partly present)
Step 1: 3-Phospho-D-glycerate <=> 3-Phosphonooxypyruvate. Reaction R01513.
Step 2: 3-Phosphonooxypyruvate <=> O-Phospho-L-serine. O-Phospho-L-serine + 2-Oxoglutarate <=> 3-Phosphonooxypyruvate + L-Glutamate (R04173, EC 2.6.1.52). Catalysed by phosphoserine aminotransferase: serC.
Step 3: O-Phospho-L-serine <=> L-Serine. O-Phospho-L-serine + H2O <=> L-Serine + Orthophosphate (R00582, EC 3.1.3.3). Catalysed by phosphoserine phosphatase: serB (ACFIOZ_07985).

GDP-DDmanHep biosynthesis, sedoheptulose-7P => GDP-DDmanHep (module M01028, partly present)
Step 1: Sedoheptulose 7-phosphate <=> D-glycero-alpha-D-manno-Heptose 7-phosphate (R09769, EC 5.3.1.28). Catalysed by D-sedoheptulose 7-phosphate isomerase: ACFIOZ_08465.
Step 2: D-glycero-alpha-D-manno-Heptose 7-phosphate <=> D-glycero-alpha-D-manno-Heptose 1,7-bisphosphate. Reaction R09770.
Step 3: D-glycero-alpha-D-manno-Heptose 1,7-bisphosphate <=> D-glycero-alpha-D-manno-Heptose 1-phosphate. D-glycero-alpha-D-manno-Heptose 1,7-bisphosphate + H2O <=> D-glycero-alpha-D-manno-Heptose 1-phosphate + Orthophosphate (R09771, EC 3.1.3.83). Catalysed by D-glycero-D-manno-heptose 1,7-bisphosphate phosphatase: gmhB.
Step 4: D-glycero-alpha-D-manno-Heptose 1-phosphate <=> GDP-D-glycero-alpha-D-manno-heptose. Reaction R09772.

GDP-Man biosynthesis, Man => GDP-Man (module M01015, partly present)
Step 1: D-Mannose <=> D-Mannose 6-phosphate. Reaction R01326.
Step 2: D-Mannose 6-phosphate <=> D-Mannose 1-phosphate (R01818, EC 5.4.2.8). Catalysed by phosphomannomutase / phosphoglucomutase: ACFIOZ_02470.
Step 3: D-Mannose 1-phosphate <=> GDP-mannose. GTP + D-Mannose 1-phosphate <=> Diphosphate + GDP-mannose (R00885, EC 2.7.7.13). Catalysed by mannose-1-phosphate guanylyltransferase: ACFIOZ_05910.

Further reactions
  Acetyl-CoA <=> Malonyl-CoA. ATP + Acetyl-CoA + HCO3- <=> ADP + Orthophosphate + Malonyl-CoA (R00742, EC 6.4.1.2). Catalysed by acetyl-CoA carboxylase, biotin carboxylase subunit: accC (ACFIOZ_09845); acetyl-CoA carboxylase carboxyl transferase subunit beta: accD (ACFIOZ_12100); acetyl-CoA carboxylase biotin carboxyl carrier protein: accB (ACFIOZ_09850).
  3-Hydroxypropionyl-CoA <=> Propenoyl-CoA. 3-Hydroxypropionyl-CoA <=> Propenoyl-CoA + H2O (R03045, EC 4.2.1.17). Catalysed by enoyl-CoA hydratase: paaF; 3-hydroxyacyl-CoA dehydrogenase / enoyl-CoA hydratase / 3-hydroxybutyryl-CoA epimerase / enoyl-CoA isomerase: fadB.
  3-Oxo-OPC8-CoA <=> OPC6-CoA. OPC6-CoA + Acetyl-CoA <=> CoA + 3-Oxo-OPC8-CoA (R07891, EC 2.3.1.16). Catalysed by acetyl-CoA acyltransferase: fadA.
  3-Oxo-OPC6-CoA <=> OPC4-CoA. OPC4-CoA + Acetyl-CoA <=> CoA + 3-Oxo-OPC6-CoA (R07895, EC 2.3.1.16). Catalysed by acetyl-CoA acyltransferase: fadA.
  3-Oxo-OPC4-CoA <=> (+)-7-Isojasmonic acid CoA. (+)-7-Isojasmonic acid CoA + Acetyl-CoA <=> CoA + 3-Oxo-OPC4-CoA (R07899, EC 2.3.1.16). Catalysed by acetyl-CoA acyltransferase: fadA.
  Phosphoenolpyruvate <=> Oxaloacetate. Orthophosphate + Oxaloacetate <=> H2O + Phosphoenolpyruvate + CO2 (R00345, EC 4.1.1.31). Catalysed by phosphoenolpyruvate carboxylase: ppc (ACFIOZ_08950).
  Succinate <=> Succinyl-CoA. ATP + Succinate + CoA <=> ADP + Orthophosphate + Succinyl-CoA (R00405, EC 6.2.1.5). Catalysed by succinyl-CoA synthetase alpha subunit: sucD (ACFIOZ_06310); succinyl-CoA synthetase beta subunit: sucC (ACFIOZ_06305).
  2-Oxoglutarate <=> L-Glutamate. L-Glutamate + NADP+ + H2O <=> 2-Oxoglutarate + Ammonia + NADPH + H+ (R00248, EC 1.4.1.13, 1.4.1.4). Catalysed by glutamate dehydrogenase (NADP+): gdhA (ACFIOZ_20130); glutamate synthase (NADPH) large chain: gltB (ACFIOZ_03640).
  D-Erythrose 4-phosphate + Glycerone phosphate <=> Sedoheptulose 1,7-bisphosphate. Sedoheptulose 1,7-bisphosphate <=> Glycerone phosphate + D-Erythrose 4-phosphate (R01829, EC 4.1.2.13). Catalysed by fructose-bisphosphate aldolase, class II: fba.
  7,8-Dihydroneopterin <=> 6-(Hydroxymethyl)-7,8-dihydropterin. 7,8-Dihydroneopterin <=> Glycolaldehyde + 6-(Hydroxymethyl)-7,8-dihydropterin (R03504, EC 4.1.2.25). Catalysed by 7,8-dihydroneopterin aldolase/epimerase/oxygenase: folB (ACFIOZ_16070).
  6-(Hydroxymethyl)-7,8-dihydropterin <=> 6-Hydroxymethyl-7,8-dihydropterin diphosphate. ATP + 6-(Hydroxymethyl)-7,8-dihydropterin <=> AMP + 6-Hydroxymethyl-7,8-dihydropterin diphosphate (R03503, EC 2.7.6.3). Catalysed by 2-amino-4-hydroxy-6-hydroxymethyldihydropteridine diphosphokinase: folK (ACFIOZ_01845), folK (ACFIOZ_16075), folK (ACFIOZ_20610).
  6-(Hydroxymethyl)-7,8-dihydropterin <=> Dihydropteroate. 6-(Hydroxymethyl)-7,8-dihydropterin + 4-Aminobenzoate <=> Dihydropteroate + H2O (R03066, EC 2.5.1.15). Catalysed by dihydropteroate synthase: folP (ACFIOZ_01755).
  6-Hydroxymethyl-7,8-dihydropterin diphosphate <=> Dihydropteroate. 6-Hydroxymethyl-7,8-dihydropterin diphosphate + 4-Aminobenzoate <=> Diphosphate + Dihydropteroate (R03067, EC 2.5.1.15). Catalysed by dihydropteroate synthase: folP.
  Uroporphyrinogen III <=> Precorrin 2. 2 S-Adenosyl-L-methionine + Uroporphyrinogen III <=> 2 S-Adenosyl-L-homocysteine + Precorrin 2 (R03194, EC 2.1.1.107). Catalysed by uroporphyrin-III C-methyltransferase: cobA (ACFIOZ_05105), cobA (ACFIOZ_12030).
  Cobalt-factor III <=> Cobalt-precorrin 4. S-Adenosyl-L-methionine + Cobalt-factor III + Reduced acceptor <=> S-Adenosyl-L-homocysteine + Cobalt-precorrin 4 + Acceptor (R11580, EC 2.1.1.272). Catalysed by precorrin-3B C17-methyltransferase / cobalt-factor III methyltransferase: cobJ (ACFIOZ_12865).
  Cobalt-precorrin 4 <=> Cobalt-precorrin 5A. Cobalt-precorrin 4 + S-Adenosyl-L-methionine <=> Cobalt-precorrin 5A + S-Adenosyl-L-homocysteine (R05810, EC 2.1.1.271). Catalysed by precorrin-4/cobalt-precorrin-4 C11-methyltransferase: cobM (ACFIOZ_12845).
  Cobalt-dihydro-precorrin 6 <=> Cobalt-precorrin 7. Cobalt-dihydro-precorrin 6 + S-Adenosyl-L-methionine <=> Cobalt-precorrin 7 + S-Adenosyl-L-homocysteine + CO2 (R07774, EC 2.1.1.196). Catalysed by precorrin-6B C5,15-methyltransferase / cobalt-precorrin-6B C5,C15-methyltransferase: cbiE (ACFIOZ_12855).
  Cobalt-precorrin 7 <=> Cobalt-precorrin 8. Cobalt-precorrin 7 + S-Adenosyl-L-methionine <=> Cobalt-precorrin 8 + S-Adenosyl-L-homocysteine (R07775, EC 2.1.1.289). Catalysed by precorrin-6B C5,15-methyltransferase / cobalt-precorrin-6B C5,C15-methyltransferase: cbiE.
  5-Aminopentanoate <=> 5-Oxopentanoate. 5-Aminopentanoate + 2-Oxoglutarate <=> 5-Oxopentanoate + L-Glutamate (R02274, EC 2.6.1.48). Catalysed by 4-aminobutyrate aminotransferase / (S)-3-amino-2-methylpropionate transaminase / 5-aminovalerate transaminase: gabT (ACFIOZ_03555), gabT (ACFIOZ_19140), gabT (ACFIOZ_19460).
  L-Pipecolate <=> (S)-2,3,4,5-Tetrahydropyridine-2-carboxylate. (S)-2,3,4,5-Tetrahydropyridine-2-carboxylate <=> L-Pipecolate (R08414). Catalysed by L-pipecolate oxidase: ACFIOZ_20345.
  Precorrin 3B <=> Precorrin 4. S-Adenosyl-L-methionine + Precorrin 3B <=> S-Adenosyl-L-homocysteine + Precorrin 4 (R05180, EC 2.1.1.131). Catalysed by precorrin-3B C17-methyltransferase / cobalt-factor III methyltransferase: cobJ.
  Precorrin 4 <=> Precorrin 5. S-Adenosyl-L-methionine + Precorrin 4 <=> S-Adenosyl-L-homocysteine + Precorrin 5 (R05181, EC 2.1.1.133). Catalysed by precorrin-4/cobalt-precorrin-4 C11-methyltransferase: cobM.
  Precorrin 5 <=> Precorrin 6X. Precorrin 6X + Acetate + S-Adenosyl-L-homocysteine <=> Precorrin 5 + S-Adenosyl-L-methionine + H2O (R05219, EC 2.1.1.152). Catalysed by precorrin-6A synthase: cobF (ACFIOZ_12840).
  Precorrin 6Y <=> Precorrin 8X. 2 S-Adenosyl-L-methionine + Precorrin 6Y <=> 2 S-Adenosyl-L-homocysteine + Precorrin 8X + CO2 (R05149, EC 2.1.1.132). Catalysed by precorrin-6B C5,15-methyltransferase / cobalt-precorrin-6B C5,C15-methyltransferase: cbiE.
  Glycolate + Oxygen <=> Glyoxylate + Hydrogen peroxide (R00475, EC 1.1.3.15). Catalysed by glycolate dehydrogenase FAD-linked subunit: glcD (ACFIOZ_16880); glycolate dehydrogenase FAD-binding subunit: glcE (ACFIOZ_16885); glycolate dehydrogenase iron-sulfur subunit: glcF (ACFIOZ_16890).
  GTP <=> 2,5-Diamino-6-(5-phospho-D-ribosylamino)pyrimidin-4(3H)-one. GTP + 4 H2O <=> Formate + 2,5-Diamino-6-(5-phospho-D-ribosylamino)pyrimidin-4(3H)-one + 2 Orthophosphate (R00425, EC 3.5.4.25). Catalysed by GTP cyclohydrolase II: ribA (ACFIOZ_05885), ribA (ACFIOZ_20705); 3,4-dihydroxy 2-butanone 4-phosphate synthase / GTP cyclohydrolase II: ribBA (ACFIOZ_06930).
  D-Ribulose 5-phosphate <=> L-3,4-Dihydroxybutan-2-one 4-phosphate. D-Ribulose 5-phosphate <=> L-3,4-Dihydroxybutan-2-one 4-phosphate + Formate (R07281, EC 4.1.99.12). Catalysed by 3,4-dihydroxy 2-butanone 4-phosphate synthase / GTP cyclohydrolase II: ribBA.
  4-Hydroxybenzoate + all-trans-Polyprenyl diphosphate <=> 4-Hydroxy-3-polyprenylbenzoate. all-trans-Polyprenyl diphosphate + 4-Hydroxybenzoate <=> 4-Hydroxy-3-polyprenylbenzoate + Diphosphate (R05000, EC 2.5.1.39). Catalysed by 4-hydroxybenzoate polyprenyltransferase: ubiA (ACFIOZ_21645).
  2-Polyprenyl-6-hydroxyphenol <=> 2-Polyprenyl-6-methoxyphenol. 2-Polyprenyl-6-hydroxyphenol + S-Adenosyl-L-methionine <=> 2-Polyprenyl-6-methoxyphenol + S-Adenosyl-L-homocysteine (R08769, EC 2.1.1.222). Catalysed by 2-polyprenyl-6-hydroxyphenyl methylase / 3-demethylubiquinone-9 3-methyltransferase: ubiG (ACFIOZ_10595).
  2-Polyprenyl-6-methoxyphenol <=> 2-Methoxy-6-all-trans-polyprenyl-1,4-benzoquinol. 2-Polyprenyl-6-methoxyphenol + Oxygen <=> 2-Methoxy-6-all-trans-polyprenyl-1,4-benzoquinol + H2O (R12658, EC 1.14.13.-). Catalysed by 2-octaprenyl-6-methoxyphenol hydroxylase: ubiH (ACFIOZ_00140).
  3-Demethylubiquinol <=> Ubiquinol. S-Adenosyl-L-methionine + 3-Demethylubiquinol <=> S-Adenosyl-L-homocysteine + Ubiquinol (R12657, EC 2.1.1.64). Catalysed by 2-polyprenyl-6-hydroxyphenyl methylase / 3-demethylubiquinone-9 3-methyltransferase: ubiG.
  D-Xylulose <=> D-Xylulose 5-phosphate. ATP + D-Xylulose <=> ADP + D-Xylulose 5-phosphate (R01639, EC 2.7.1.17). Catalysed by xylulokinase: xylB (ACFIOZ_06140).
  Coproporphyrin III <=> Fe-coproporphyrin III. Fe-coproporphyrin III + 2 H+ <=> Coproporphyrin III + Fe2+ (R11329, EC 4.99.1.9). Catalysed by protoporphyrin/coproporphyrin ferrochelatase: hemH.
  Glycine <=> Iminoglycine. Glycine + Oxygen <=> Iminoglycine + Hydrogen peroxide (R07463, EC 1.4.3.19). Catalysed by glycine oxidase: thiO (ACFIOZ_17705).
  Anthraniloyl-CoA <=> 2-Methylquinolin-4-ol. Anthraniloyl-CoA + 2 Malonyl-CoA <=> 2-Methylquinolin-4-ol + 3 CO2 + 3 CoA (R12049, EC 2.3.1.-). Catalysed by acyl carrier protein: acpP (ACFIOZ_08700).
  Indoleglycerol phosphate <=> Indole. Indoleglycerol phosphate <=> Indole + D-Glyceraldehyde 3-phosphate (R02340, EC 4.2.1.20). Catalysed by tryptophan synthase alpha chain: trpA (ACFIOZ_12105), trpA (ACFIOZ_14885).
  Pantetheine 4'-phosphate <=> Dephospho-CoA. ATP + Pantetheine 4'-phosphate <=> Diphosphate + Dephospho-CoA (R03035, EC 2.7.7.3). Catalysed by pantetheine-phosphate adenylyltransferase: coaD (ACFIOZ_17380).
  Acetyl phosphate <=> Acetyl-CoA. Acetyl-CoA + Orthophosphate <=> CoA + Acetyl phosphate (R00230, EC 2.3.1.8). Catalysed by phosphate acetyltransferase: pta (ACFIOZ_05445).
  5,10-Methylenetetrahydrofolate <=> 5-Methyltetrahydrofolate. 5-Methyltetrahydrofolate + NAD+ <=> 5,10-Methylenetetrahydrofolate + NADH + H+ (R07168, EC 1.5.1.54). Catalysed by methylenetetrahydrofolate reductase (NADH): metF (ACFIOZ_00330).
  IMP <=> Inosine. IMP + H2O <=> Inosine + Orthophosphate (R01126, EC 3.1.3.5, 3.1.3.-). Catalysed by 5'/3'-nucleotidase: surE; GMP/IMP 5'-nucleotidase: yrfG.
  AMP <=> Adenosine. AMP + H2O <=> Adenosine + Orthophosphate (R00183, EC 3.1.3.5). Catalysed by 5'/3'-nucleotidase: surE.
  Inosine <=> Hypoxanthine. Inosine + Orthophosphate <=> Hypoxanthine + alpha-D-Ribose 1-phosphate (R01863, EC 2.4.2.1). Catalysed by purine-nucleoside phosphorylase: deoD.
  Hypoxanthine <=> Xanthine. Hypoxanthine + NAD+ + H2O <=> Xanthine + NADH + H+ (R01768, EC 1.17.1.4). Catalysed by xanthine dehydrogenase YagR molybdenum-binding subunit: paoC; xanthine dehydrogenase YagS FAD-binding subunit: ACFIOZ_20945.
  Thiamin monophosphate <=> Thiamine. Thiamin monophosphate + H2O <=> Thiamine + Orthophosphate (R02135, EC 3.1.3.100). Catalysed by ribosome biogenesis GTPase / thiamine phosphate phosphatase: rsgA (ACFIOZ_08080).
  UDP-N-acetyl-alpha-D-glucosamine <=> UDP-2-acetamido-2,6-dideoxy-beta-L-arabino-hexos-4-ulose. UDP-N-acetyl-alpha-D-glucosamine <=> UDP-2-acetamido-2,6-dideoxy-beta-L-arabino-hexos-4-ulose + H2O (R09697, EC 4.2.1.115). Catalysed by UDP-N-acetylglucosamine 4,6-dehydratase: pseB (ACFIOZ_18025).
  Carbamoyl phosphate <=> N-Carbamoyl-L-aspartate. Carbamoyl phosphate + L-Aspartate <=> Orthophosphate + N-Carbamoyl-L-aspartate (R01397, EC 2.1.3.2). Catalysed by aspartate carbamoyltransferase catalytic subunit: ACFIOZ_00210.
  N-Carbamoyl-L-aspartate <=> (S)-Dihydroorotate. (S)-Dihydroorotate + H2O <=> N-Carbamoyl-L-aspartate (R01993, EC 3.5.2.3). Catalysed by dihydroorotase: pyrC (ACFIOZ_10405).
  Orotate + 5-Phospho-alpha-D-ribose 1-diphosphate <=> Orotidine 5'-phosphate. Orotidine 5'-phosphate + Diphosphate <=> Orotate + 5-Phospho-alpha-D-ribose 1-diphosphate (R01870, EC 2.4.2.10). Catalysed by orotate phosphoribosyltransferase: pyrE (ACFIOZ_21870).
  Orotidine 5'-phosphate <=> UMP. Orotidine 5'-phosphate <=> UMP + CO2 (R00965, EC 4.1.1.23). Catalysed by orotidine-5'-phosphate decarboxylase: pyrF (ACFIOZ_13820).
  5-Hydroxyisourate <=> 5-Hydroxy-2-oxo-4-ureido-2,5-dihydro-1H-imidazole-5-carboxylate. 5-Hydroxyisourate + H2O <=> 5-Hydroxy-2-oxo-4-ureido-2,5-dihydro-1H-imidazole-5-carboxylate (R06601, EC 3.5.2.17). Catalysed by 5-hydroxyisourate hydrolase: uraH (ACFIOZ_16790).
  5-Hydroxy-2-oxo-4-ureido-2,5-dihydro-1H-imidazole-5-carboxylate <=> (S)-Allantoin. 5-Hydroxy-2-oxo-4-ureido-2,5-dihydro-1H-imidazole-5-carboxylate <=> (S)-Allantoin + CO2 (R06604, EC 4.1.1.97). Catalysed by 2-oxo-4-hydroxy-4-carboxy-5-ureidoimidazoline decarboxylase: uraD (ACFIOZ_16795).
  (S)-Allantoin <=> Allantoate. (S)-Allantoin + H2O <=> Allantoate (R02425, EC 3.5.2.5). Catalysed by allantoinase: puuE (ACFIOZ_16705).
  Maleic acid <=> Fumarate (R01087, EC 5.2.1.1). Catalysed by maleate isomerase: ACFIOZ_19735.
  L-Threonine <=> 2-Oxobutanoate. L-Threonine <=> 2-Oxobutanoate + Ammonia (R00996, EC 4.3.1.19). Catalysed by threonine dehydratase: ilvA.
  S-Adenosyl-L-homocysteine <=> S-Ribosyl-L-homocysteine. S-Adenosyl-L-homocysteine + H2O <=> S-Ribosyl-L-homocysteine + Adenine (R00194, EC 3.2.2.9). Catalysed by adenosylhomocysteine nucleosidase: mtnN.
  L-Serine <=> O-Acetyl-L-serine. L-Serine + Acetyl-CoA <=> O-Acetyl-L-serine + CoA (R00586, EC 2.3.1.30). Catalysed by serine O-acetyltransferase: cysE (ACFIOZ_03260), epsC (ACFIOZ_21675).
  Indoleglycerol phosphate <=> L-Tryptophan. L-Serine + Indoleglycerol phosphate <=> L-Tryptophan + D-Glyceraldehyde 3-phosphate + H2O (R02722, EC 4.2.1.20). Catalysed by tryptophan synthase alpha chain: trpA.
  D-Glucuronate <=> D-Fructuronate (R01482, EC 5.3.1.12). Catalysed by glucuronate isomerase: uxaC (ACFIOZ_04885).
  Homogentisate <=> 4-Maleylacetoacetate. Homogentisate + Oxygen <=> 4-Maleylacetoacetate (R02519, EC 1.13.11.5). Catalysed by homogentisate 1,2-dioxygenase: hmgA (ACFIOZ_20245).
  4-Maleylacetoacetate <=> 4-Fumarylacetoacetate (R03181, EC 5.2.1.2). Catalysed by maleylacetoacetate isomerase: maiA (ACFIOZ_20255).
  O-Phospho-L-homoserine <=> L-Threonine. O-Phospho-L-homoserine + H2O <=> L-Threonine + Orthophosphate (R01466, EC 4.2.3.1). Catalysed by threonine synthase: ACFIOZ_05810.
  Dephospho-CoA <=> CoA. ATP + Dephospho-CoA <=> ADP + CoA (R00130, EC 2.7.1.24). Catalysed by dephospho-CoA kinase: coaE (ACFIOZ_10040).
  D-Galacturonate <=> D-Tagaturonate (R01983, EC 5.3.1.12). Catalysed by glucuronate isomerase: uxaC.
  N2-Succinyl-L-arginine <=> N2-Succinyl-L-ornithine. N2-Succinyl-L-arginine + 2 H2O <=> N2-Succinyl-L-ornithine + CO2 + 2 Ammonia (R04189, EC 3.5.3.23). Catalysed by succinylarginine dihydrolase: astB (ACFIOZ_15480).
  N-Succinyl-L-glutamate 5-semialdehyde <=> N-Succinyl-L-glutamate. N-Succinyl-L-glutamate 5-semialdehyde + NAD+ + H2O <=> N-Succinyl-L-glutamate + NADH + H+ (R05049, EC 1.2.1.71). Catalysed by succinylglutamic semialdehyde dehydrogenase: astD (ACFIOZ_15485).
